AGORA2 Enterococcus faecalis T2: Transport, extracellular (part 2 of 2)
Organism: Enterococcus faecalis T2
176 reactions and 206 genes.

82. Glycyl-L-proline transport via ABC system
   ATP [cytosol] + Glycylproline [extracellular space] + H2O [cytosol] -> ADP [cytosol] + Glycylproline [cytosol] + H+ [cytosol] + phosphate [cytosol]
   Genes: (EFBG_RS11350 or EFBG_RS12825) or (EFBG_RS11340 or EFBG_RS12835) or (EFBG_RS12820 or EFBG_RS11345) or (EFBG_RS12910 or EFBG_RS12840 or EFBG_RS23720 or EFBG_RS20885 or EFBG_RS13055 or EFBG_RS11325 or EFBG_RS14270 or EFBG_RS22825 or EFBG_RS15740 or EFBG_RS22690 or EFBG_RS19535 or EFBG_RS10870)

83. Glycyl-L-tyrosine transport via ABC system
   ATP [cytosol] + Glycyl-L-tyrosine [extracellular space] + H2O [cytosol] -> ADP [cytosol] + Glycyl-L-tyrosine [cytosol] + H+ [cytosol] + phosphate [cytosol]
   Genes: (EFBG_RS12825 or EFBG_RS11350) or (EFBG_RS11340 or EFBG_RS12835) or (EFBG_RS12820 or EFBG_RS11345) or (EFBG_RS14270 or EFBG_RS15740 or EFBG_RS22825 or EFBG_RS10870 or EFBG_RS19535 or EFBG_RS22690 or EFBG_RS23720 or EFBG_RS12910 or EFBG_RS12840 or EFBG_RS11325 or EFBG_RS13055 or EFBG_RS20885)

84. Glycine Reversible Transport via Proton Symport
   Glycine [extracellular space] + H+ [extracellular space] <-> Glycine [cytosol] + H+ [cytosol]
   Genes: 565637.4.2493_7.peg

85. guanine transport in via proton symport
   Guanine [extracellular space] + H+ [extracellular space] -> Guanine [cytosol] + H+ [cytosol]

86. H2O Transport via Diffusion
   H2O [extracellular space] <-> H2O [cytosol]

87. Heme transport via ABC system, EC 3.6.3.41
   ATP [cytosol] + H2O [cytosol] + Protoheme [extracellular space] -> ADP [cytosol] + H+ [cytosol] + Protoheme [cytosol] + phosphate [cytosol]

88. Mercury (Hg+2) ABC transporter
   ATP [cytosol] + H2O [cytosol] + Hg2+ [cytosol] -> ADP [cytosol] + H+ [cytosol] + Hg2+ [extracellular space] + phosphate [cytosol]
   Genes: EFBG_RS10640 or EFBG_RS21090 or EFBG_RS16495 or EFBG_RS11170

89. L-histidine reversible transport via proton symport
   H+ [extracellular space] + L-histidine [extracellular space] <-> H+ [cytosol] + L-histidine [cytosol]

90. Hydroxymethylpyrimidine transport via ABC
   4-Amino-5-hydroxymethyl-2-methylpyrimidine [extracellular space] + ATP [cytosol] + H2O [cytosol] -> 4-Amino-5-hydroxymethyl-2-methylpyrimidine [cytosol] + ADP [cytosol] + H+ [cytosol] + phosphate [cytosol]
   Genes: 565637.4.1911_26.peg or 565637.4.1912_29.peg or 565637.4.1913_28.peg

91. Hypoxanthine Transport
   Hypoxanthine [extracellular space] <-> Hypoxanthine [cytosol]
   Genes: EFBG_RS11975 or EFBG_RS13475

92. L-isoleucine reversible transport via proton symport
   H+ [extracellular space] + L-isoleucine [extracellular space] <-> H+ [cytosol] + L-isoleucine [cytosol]
   Genes: EFBG_RS15100

93. Transport of L-Isoleucine  via Sodium Symport
   L-isoleucine [extracellular space] + Sodium [extracellular space] -> L-isoleucine [cytosol] + Sodium [cytosol]
   Genes: 565637.4.1181_27.peg

94. Lactulose transport via proton symport
   H+ [extracellular space] + Lactulose [extracellular space] <-> H+ [cytosol] + Lactulose [cytosol]

95. lactose transport via ABC system (import)
   ATP [cytosol] + H2O [cytosol] + Lactose [extracellular space] -> ADP [cytosol] + H+ [cytosol] + Lactose [cytosol] + phosphate [cytosol]

96. L-leucine reversible transport via proton symport
   H+ [extracellular space] + L-leucine [extracellular space] <-> H+ [cytosol] + L-leucine [cytosol]
   Genes: EFBG_RS15100

97. Transport of L-Leucine via Sodium Symport
   L-leucine [extracellular space] + Sodium [extracellular space] -> L-leucine [cytosol] + Sodium [cytosol]
   Genes: 565637.4.1181_27.peg

98. L-lysine reversible transport via proton symport
   H+ [extracellular space] + L-lysine [extracellular space] <-> H+ [cytosol] + L-lysine [cytosol]
   Genes: 565637.4.1184_25.peg or 565637.4.1185_27.peg

99. L-Lactate Reversible Transport via Proton Symport
   H+ [extracellular space] + L-lactate [extracellular space] <-> H+ [cytosol] + L-lactate [cytosol]

100. maltohexaose transport via ABC system
   ATP [cytosol] + H2O [cytosol] + Maltohexaose [extracellular space] -> ADP [cytosol] + H+ [cytosol] + Maltohexaose [cytosol] + phosphate [cytosol]
   Genes: EFBG_RS21360 or EFBG_RS21365 or EFBG_RS21355

101. Maltotriose transport via ABC system, EC 3.6.3
   ATP [cytosol] + H2O [cytosol] + maltotriose [extracellular space] -> ADP [cytosol] + H+ [cytosol] + maltotriose [cytosol] + phosphate [cytosol]
   Genes: EFBG_RS21365 and EFBG_RS21360 and unknown gene and EFBG_RS21355

102. maltose transport via ABC system, EC 3.6.3.19
   ATP [cytosol] + H2O [cytosol] + Maltose [extracellular space] -> ADP [cytosol] + H+ [cytosol] + Maltose [cytosol] + phosphate [cytosol]
   Genes: (EFBG_RS17960 and EFBG_RS17950 and EFBG_RS17955) or EFBG_RS11470 or (EFBG_RS21365 and EFBG_RS21360 and EFBG_RS21355)

103. maltose transport via PEP:Pyr PTS
   Maltose [extracellular space] + Phosphoenolpyruvate [cytosol] -> Maltose 6-phosphate [cytosol] + Pyruvate [cytosol]
   Genes: unknown gene and (EFBG_RS14120 or EFBG_RS11565) and EFBG_RS10415 and (EFBG_RS14120 or EFBG_RS11565)

104. L-malate reversible transport via proton symport
   H+ [extracellular space] + L-malate [extracellular space] <-> H+ [cytosol] + L-malate [cytosol]

105. mannose transport via ABC transporter
   ATP [cytosol] + H2O [cytosol] + D-Mannose [extracellular space] -> ADP [cytosol] + H+ [cytosol] + D-Mannose [cytosol] + phosphate [cytosol]

106. D-mannose transport via PEP:Pyr PTS
   D-Mannose [extracellular space] + Phosphoenolpyruvate [cytosol] -> D-Mannose 6-phosphate [cytosol] + Pyruvate [cytosol]
   Genes: (EFBG_RS18955 or EFBG_RS13110 or EFBG_RS12330 or EFBG_RS14100) or (EFBG_RS10415 and (EFBG_RS18950 or EFBG_RS13105 or EFBG_RS12335 or EFBG_RS14095) and unknown gene and (EFBG_RS09095 or EFBG_RS14085 or EFBG_RS14090 or EFBG_RS18945 or EFBG_RS10905 or EFBG_RS13100) and (EFBG_RS14090 or EFBG_RS18940 or EFBG_RS13090))

107. L-methionyl-L-alanine transport via ABC system
   ATP [cytosol] + H2O [cytosol] + L-methionyl-L-alanine [extracellular space] -> ADP [cytosol] + H+ [cytosol] + L-methionyl-L-alanine [cytosol] + phosphate [cytosol]
   Genes: (EFBG_RS12825 or EFBG_RS11350) or (EFBG_RS11340 or EFBG_RS12835) or (EFBG_RS11345 or EFBG_RS12820) or (EFBG_RS12840 or EFBG_RS12910 or EFBG_RS23720 or EFBG_RS20885 or EFBG_RS13055 or EFBG_RS11325 or EFBG_RS14270 or EFBG_RS15740 or EFBG_RS22825 or EFBG_RS22690 or EFBG_RS19535 or EFBG_RS10870)

108. D-methionine transport via ABC system
   ATP [cytosol] + H2O [cytosol] + D-Methionine [extracellular space] -> ADP [cytosol] + H+ [cytosol] + D-Methionine [cytosol] + phosphate [cytosol]
   Genes: (EFBG_RS16925 or EFBG_RS18605 or EFBG_RS12405 or WP_002359679.1) and unknown gene and (EFBG_RS16920 or EFBG_RS18600)

109. L-methionine S-oxide transport via ABC system
   ATP [cytosol] + H2O [cytosol] + L-Methionine Sulfoxide [extracellular space] -> ADP [cytosol] + H+ [cytosol] + L-Methionine Sulfoxide [cytosol] + phosphate [cytosol]
   Genes: unknown gene and (EFBG_RS16920 or EFBG_RS18600) and (EFBG_RS12405 or EFBG_RS18605 or EFBG_RS16925 or WP_002359679.1)

110. L-methionine R-oxide transport via ABC system
   ATP [cytosol] + H2O [cytosol] + L-methionine-R-sulfoxide [extracellular space] -> ADP [cytosol] + H+ [cytosol] + L-methionine-R-sulfoxide [cytosol] + phosphate [cytosol]
   Genes: (EFBG_RS18600 or EFBG_RS16920) and unknown gene and (EFBG_RS16925 or EFBG_RS18605 or EFBG_RS12405 or WP_002359679.1)

111. L-methionine transport via ABC system
   ATP [cytosol] + H2O [cytosol] + L-methionine [extracellular space] -> ADP [cytosol] + H+ [cytosol] + L-methionine [cytosol] + phosphate [cytosol]
   Genes: 565637.4.1574_26.peg or 565637.4.1575_27.peg or 565637.4.1576_28.peg or 565637.4.1629_23.peg or 565637.4.1631_25.peg or 565637.4.2496_23.peg or 565637.4.863_23.peg or 565637.4.865_25.peg

112. Menaquinone Secretion/ Uptake (Menaquinone 8)
   Menaquinone 8 [cytosol] <-> Menaquinone 8 [extracellular space]

113. mannitol transport via PEP:Pyr PTS
   D-Mannitol [extracellular space] + Phosphoenolpyruvate [cytosol] -> D-Mannitol 1-phosphate [cytosol] + Pyruvate [cytosol]
   Genes: unknown gene and (EFBG_RS08855 or EFBG_RS08870) and EFBG_RS10415 and (EFBG_RS08845 or EFBG_RS08865) and (EFBG_RS08865 or EFBG_RS08845)

114. manganese transport via ABC system, EC 3.6.3.35
   ATP [cytosol] + H2O [cytosol] + Mn2+ [extracellular space] -> ADP [cytosol] + H+ [cytosol] + Mn2+ [cytosol] + phosphate [cytosol]
   Genes: (EFBG_RS18635 or EFBG_RS09735) and unknown gene and (EFBG_RS18630 or EFBG_RS09740) and (EFBG_RS18625 or EFBG_RS09745)

115. manganese transport in via proton symport
   H+ [extracellular space] + Mn2+ [extracellular space] -> H+ [cytosol] + Mn2+ [cytosol]
   Genes: EFBG_RS19175 or EFBG_RS22705

116. Menaquinone 7 secretion
   Menaquinone 7 [cytosol] -> Menaquinone 7 [extracellular space]

117. Transport of Thf, Extracellular
   5-Methyltetrahydrofolate [cytosol] -> 5-Methyltetrahydrofolate [extracellular space]

118. Nicotinic acid transport in via ABC transporter
   ATP [cytosol] + H2O [cytosol] + Nicotinate [extracellular space] -> ADP [cytosol] + H+ [cytosol] + Nicotinate [cytosol] + phosphate [cytosol]
   Genes: 565637.4.533.peg

119. Sodium Proton Antiporter (H:Na Is 1:1)
   H+ [extracellular space] + Sodium [cytosol] <-> H+ [cytosol] + Sodium [extracellular space]
   Genes: (EFBG_RS20580 or EFBG_RS08595) or ((WP_002358632.1 or WP_002404636.1) and (EFBG_RS20580 or EFBG_RS08595))

120. Transport of Ammonium ion, EC 3.2.1.18
   Ammonium [extracellular space] <-> Ammonium [cytosol]

121. NMN permease
   NMN [extracellular space] -> NMN [cytosol]
   Genes: 565637.4.255_8.peg

122. O2 transport in via diffusion
   O2 [extracellular space] -> O2 [cytosol]

123. Lead (Pb+2) ABC transporter
   ATP [cytosol] + H2O [cytosol] + Lead [cytosol] -> ADP [cytosol] + H+ [cytosol] + Lead [extracellular space] + phosphate [cytosol]
   Genes: EFBG_RS21090 or EFBG_RS10640 or EFBG_RS11170 or EFBG_RS16495

124. phosphate transport via ABC system, EC 3.6.3.27
   ATP [cytosol] + H2O [cytosol] + phosphate [extracellular space] -> ADP [cytosol] + H+ [cytosol] + 2 phosphate [cytosol]
   Genes: (EFBG_RS19690 or EFBG_RS19695) and (EFBG_RS19675 or EFBG_RS19935) and EFBG_RS19685 and EFBG_RS19680

125. Transport of Orthophosphate, EC 3.2.1.18
   H+ [extracellular space] + phosphate [extracellular space] <-> H+ [cytosol] + phosphate [cytosol]
   Genes: EFBG_RS17185

126. Pantothenate transport via ECF transporter
   ATP [cytosol] + H2O [cytosol] + (R)-Pantothenate [extracellular space] -> ADP [cytosol] + H+ [cytosol] + phosphate [cytosol] + (R)-Pantothenate [cytosol]
   Genes: 565637.4.2620.peg

127. Diphosphate export via proton symport
   H+ [cytosol] + Diphosphate [cytosol] -> H+ [extracellular space] + Diphosphate [extracellular space]
   Genes: EFBG_RS17185

128. L-proline transport via ABC system
   ATP [cytosol] + H2O [cytosol] + L-proline [extracellular space] -> ADP [cytosol] + H+ [cytosol] + phosphate [cytosol] + L-proline [cytosol]
   Genes: EFBG_RS10235 or EFBG_RS10240

129. Putrescine-ABC transport, EC 3.6.3.31
   ATP [cytosol] + H2O [cytosol] + Putrescine [extracellular space] -> ADP [cytosol] + H+ [cytosol] + phosphate [cytosol] + Putrescine [cytosol]
   Genes: (EFBG_RS21910 or EFBG_RS16370) and unknown genes and (EFBG_RS16360 or EFBG_RS21925) and (EFBG_RS21915 or EFBG_RS16355) and (EFBG_RS21920 or EFBG_RS16365) and unknown gene

130. Pyridoxamine transport via ECF transporter
   ATP [cytosol] + H2O [cytosol] + Pyridoxamine [extracellular space] -> ADP [cytosol] + H+ [cytosol] + phosphate [cytosol] + Pyridoxamine [cytosol]

131. Pyridoxine transport via ECF transporter
   ATP [cytosol] + H2O [cytosol] + Pyridoxine [extracellular space] -> ADP [cytosol] + H+ [cytosol] + phosphate [cytosol] + Pyridoxine [cytosol]

132. Pyridoxal transport via ECF transporter
   ATP [cytosol] + H2O [cytosol] + Pyridoxal [extracellular space] -> ADP [cytosol] + H+ [cytosol] + phosphate [cytosol] + Pyridoxal [cytosol]

133. Ubiquinone-8 uptake via ABC transporter
   ATP [cytosol] + H2O [cytosol] + Ubiquinone-8 [extracellular space] -> ADP [cytosol] + H+ [cytosol] + phosphate [cytosol] + Ubiquinone-8 [cytosol]

134. beta-glucuronidase reaction product export R406
   R406 [cytosol] -> R406 [extracellular space]

135. R788 (Fostamatinib) transport in via proton symport
   H+ [extracellular space] + R788 (Fostamatinib) [extracellular space] -> H+ [cytosol] + R788 (Fostamatinib) [cytosol]

136. riboflavin transport in via proton symport reversible
   H+ [extracellular space] + Riboflavin [extracellular space] <-> H+ [cytosol] + Riboflavin [cytosol]
   Genes: EFBG_RS20735

137. salicin transport via PEP:Pyr PTS
   Phosphoenolpyruvate [cytosol] + Salicin [extracellular space] -> Pyruvate [cytosol] + Salicin 6-phosphate [cytosol]
   Genes: EFBG_RS10415 and (EFBG_RS16615 or EFBG_RS20425 or EFBG_RS08460 or EFBG_RS10225) and (EFBG_RS16615 or EFBG_RS20425 or EFBG_RS08460 or EFBG_RS10225) and (EFBG_RS16615 or EFBG_RS20425 or EFBG_RS08460 or EFBG_RS10225) and unknown gene

138. D sorbitol transport via PEPPyr PTS
   Phosphoenolpyruvate [cytosol] + D-glucitol [extracellular space] -> Pyruvate [cytosol] + D-Sorbitol 6-phosphate [cytosol]
   Genes: unknown gene and EFBG_RS13775 and EFBG_RS13770 and EFBG_RS13780 and EFBG_RS10415

139. L-serine reversible transport via proton symport
   H+ [extracellular space] + L-serine [extracellular space] <-> H+ [cytosol] + L-serine [cytosol]

140. sulfate transport in via proton symport
   H+ [extracellular space] + sulfate [extracellular space] <-> H+ [cytosol] + sulfate [cytosol]
   Genes: EFBG_RS11385 or WP_002358831.1 or EFBG_RS13250

141. spermidine transport via ABC system, EC 3.6.3.31
   ATP [cytosol] + H2O [cytosol] + Spermidine [extracellular space] -> ADP [cytosol] + H+ [cytosol] + phosphate [cytosol] + Spermidine [cytosol]
   Genes: (EFBG_RS16370 or EFBG_RS21910) and unknown genes and (EFBG_RS16360 or EFBG_RS21925) and (EFBG_RS16355 or EFBG_RS21915) and unknown gene and (EFBG_RS21920 or EFBG_RS16365)

142. succinate transport via proton symport
   H+ [extracellular space] + Succinate [extracellular space] <-> H+ [cytosol] + Succinate [cytosol]

143. sucrose transport via PEP:Pyr PTS, EC 2.7.1.69
   Phosphoenolpyruvate [cytosol] + Sucrose [extracellular space] -> Pyruvate [cytosol] + Sucrose 6-phosphate [cytosol]
   Genes: (EFBG_RS0107205 or EFBG_RS20455 or EFBG_RS17215) and unknown gene and EFBG_RS10415 and (EFBG_RS17215 or EFBG_RS20455 or EFBG_RS0107205)

144. Tetrahydrofolate secretion
   5,6,7,8-Tetrahydrofolate [cytosol] -> 5,6,7,8-Tetrahydrofolate [extracellular space]

145. thiamine transport via ABC system
   ATP [cytosol] + H2O [cytosol] + Thiamin [extracellular space] -> ADP [cytosol] + H+ [cytosol] + phosphate [cytosol] + Thiamin [cytosol]
   Genes: 565637.4.996.peg

146. Thiamine Transport in via Proton Antiport
   H+ [cytosol] + Thiamin [extracellular space] <-> H+ [extracellular space] + Thiamin [cytosol]
   Genes: EFBG_RS12115

147. L-threonine reversible transport via proton symport
   H+ [extracellular space] + L-threonine [extracellular space] <-> H+ [cytosol] + L-threonine [cytosol]

148. Trimethylamine N-oxide transport via proton symport, reversible
   H+ [extracellular space] + Trimethylamine N-oxide [extracellular space] <-> H+ [cytosol] + Trimethylamine N-oxide [cytosol]

149. Trimethylamine transport via proton symport, reversible
   H+ [extracellular space] + trimethylamine [extracellular space] <-> H+ [cytosol] + trimethylamine [cytosol]

150. trehalose transport via PEP:Pyr PTS, EC 2.7.1.69
   Phosphoenolpyruvate [cytosol] + Trehalose [extracellular space] -> Pyruvate [cytosol] + alpha,alpha-Trehalose 6-phosphate [cytosol]
   Genes: EFBG_RS18000 and EFBG_RS18000 and EFBG_RS10415 and unknown gene

151. L-tryptophan reversible transport via proton symport
   H+ [extracellular space] + L-tryptophan [extracellular space] <-> H+ [cytosol] + L-tryptophan [cytosol]

152. Tyramine transport in via proton symport reversible
   H+ [extracellular space] + Tyramine [extracellular space] <-> H+ [cytosol] + Tyramine [cytosol]

153. L-tyrosine reversible transport via proton symport
   H+ [extracellular space] + L-tyrosine [extracellular space] <-> H+ [cytosol] + L-tyrosine [cytosol]
   Genes: 565637.4.146.peg

154. uracil transport in via proton symport
   H+ [extracellular space] + uracil [extracellular space] -> H+ [cytosol] + uracil [cytosol]
   Genes: EFBG_RS12115 or (EFBG_RS19860 or WP_002357410.1)

155. L-valine reversible transport via proton symport
   H+ [extracellular space] + L-valine [extracellular space] <-> H+ [cytosol] + L-valine [cytosol]
   Genes: EFBG_RS15100

156. L-Valine Transport in via Sodium Symport
   Sodium [extracellular space] + L-valine [extracellular space] -> Sodium [cytosol] + L-valine [cytosol]
   Genes: 565637.4.1181_27.peg

157. xanthine transport in via proton symport
   H+ [extracellular space] + Xanthine [extracellular space] -> H+ [cytosol] + Xanthine [cytosol]
   Genes: 565637.4.2799.peg or 565637.4.2857.peg

158. zinc transport via ABC system, EC 3.6.3.5
   ATP [cytosol] + H2O [cytosol] + Zinc [extracellular space] -> ADP [cytosol] + H+ [cytosol] + phosphate [cytosol] + Zinc [cytosol]
   Genes: EFBG_RS14245 and EFBG_RS14250 and EFBG_RS14240

159. Major Facilitator (Mfs) Tcdb:2.A.18.6.3
   L-glutamate [extracellular space] + Sodium [extracellular space] -> L-glutamate [cytosol] + Sodium [cytosol]
   Genes: EFBG_RS08755

160. Major Facilitator(MFS) TCDB:2.A.1.14.6
   Chloride [extracellular space] <-> Chloride [cytosol]
   Genes: EFBG_RS13235

161. 7-Aminoclonazepam transport, reversible, hypothetical reaction
   7-Aminoclonazepam [extracellular space] <-> 7-Aminoclonazepam [cytosol]

162. 7-Amino Nitrozepam transport, reversible, hypothetical reaction
   7-Amino Nitrozepam [extracellular space] <-> 7-Amino Nitrozepam [cytosol]

163. Chloramphenicol transport, reversible, hypothetical reaction
   Chloramphenicol [extracellular space] <-> Chloramphenicol [cytosol]

164. Clonazepam transport, reversible, hypothetical reaction
   Clonazepam [extracellular space] <-> Clonazepam [cytosol]

165. Nitrosochloramphenicol transport, reversible, hypothetical reaction
   Nitrosochloramphenicol [extracellular space] <-> Nitrosochloramphenicol [cytosol]

166. Nitrazepam transport, reversible, hypothetical reaction
   Nitrazepam, Benzalin, Neozepam [extracellular space] <-> Nitrazepam, Benzalin, Neozepam [cytosol]

167. Copper transport via ABC system, EC 3.6.3.4
   ATP [cytosol] + Cu2+ [extracellular space] + H2O [cytosol] -> ADP [cytosol] + Cu2+ [cytosol] + H+ [cytosol] + phosphate [cytosol]
   Genes: EFBG_RS10640 or EFBG_RS21090 or EFBG_RS16495 or EFBG_RS11170 or WP_002358804.1 or EFBG_RS08605 or WP_002377899.1

168. Copper export via ATPase, EC 3.6.3, 3.6.3.4
   ATP [cytosol] + Cu2+ [cytosol] + H2O [cytosol] -> ADP [cytosol] + Cu2+ [extracellular space] + H+ [cytosol] + phosphate [cytosol]
   Genes: EFBG_RS08605 or WP_002377899.1 or EFBG_RS21090 or EFBG_RS10640 or WP_002358804.1 or EFBG_RS11170 or EFBG_RS16495

169. H+/K+ Gastric/Non-Gastric P-ATPase And ABC ATPase, EC 3.6.3.10, 3.6.3.12
   ATP [cytosol] + H2O [cytosol] + potassium [extracellular space] -> ADP [cytosol] + H+ [extracellular space] + potassium [cytosol] + phosphate [cytosol]
   Genes: EFBG_RS09690 or EFBG_RS09685 or EFBG_RS09695

170. potassium transport via uniport reversible (facilitated diffusion)
   potassium [extracellular space] <-> potassium [cytosol]

171. potassium proton antiporter irreversible
   H+ [extracellular space] + potassium [cytosol] -> H+ [cytosol] + potassium [extracellular space]
   Genes: EFBG_RS08590 or EFBG_RS13590

172. ammonium transport out via K+ antiport
   potassium [cytosol] + Ammonium [extracellular space] -> potassium [extracellular space] + Ammonium [cytosol]
   Genes: EFBG_RS09610

173. magnesium transport via ABC system, EC 3.6.3.2
   ATP [cytosol] + H2O [cytosol] + magnesium [extracellular space] -> ADP [cytosol] + H+ [cytosol] + magnesium [cytosol] + phosphate [cytosol]

174. magnesium transport in/out via permease (no H+)
   magnesium [cytosol] <-> magnesium [extracellular space]
   Genes: EFBG_RS11705

175. D-ribose transport out via ABC system
   ATP [cytosol] + H2O [cytosol] + D-ribose [cytosol] -> ADP [cytosol] + H+ [cytosol] + phosphate [cytosol] + D-ribose [extracellular space]
   Genes: unknown gene and EFBG_RS13450 and unknown genes

176. D-ribose transport via ABC system, EC 3.6.3.17
   ATP [cytosol] + H2O [cytosol] + D-ribose [extracellular space] -> ADP [cytosol] + H+ [cytosol] + phosphate [cytosol] + D-ribose [cytosol]
   Genes: (unknown gene and EFBG_RS13450 and unknown genes or EFBG_RS13455